Pathway: Valine, leucine and isoleucine degradation - Staphylococcus aureus subsp. aureus FDAARGOS_5
KEGG pathway sauf00280
Organism: Staphylococcus aureus subsp. aureus FDAARGOS_5 (Prokaryotes > Bacteria > Bacilli > Staphylococcus)
Derived from the reference map by orthology, which does not show that the pathway is active here.
Class: Metabolism > Amino acid metabolism

Reactions
* L-Leucine <=> 4-Methyl-2-oxopentanoate. L-Leucine + 2-Oxoglutarate <=> 4-Methyl-2-oxopentanoate + L-Glutamate (R01090, EC 2.6.1.42). Catalysed by branched-chain amino acid aminotransferase: X998_0595.
* 4-Methyl-2-oxopentanoate + Thiamin diphosphate => 3-Methyl-1-hydroxybutyl-ThPP. 4-Methyl-2-oxopentanoate + Thiamin diphosphate <=> 3-Methyl-1-hydroxybutyl-ThPP + CO2 (R07601, EC 1.2.4.4). Catalysed by 2-oxoisovalerate dehydrogenase E1 component subunit alpha: X998_1529; 2-oxoisovalerate dehydrogenase E1 component subunit beta: X998_1528.
* 3-Methyl-1-hydroxybutyl-ThPP + Enzyme N6-(lipoyl)lysine <=> [Dihydrolipoyllysine-residue (2-methylpropanoyl)transferase] S-(3-methylbutanoyl)dihydrolipoyllysine + Thiamin diphosphate (R07602, EC 1.2.4.4). Catalysed by 2-oxoisovalerate dehydrogenase E1 component subunit alpha: X998_1529; 2-oxoisovalerate dehydrogenase E1 component subunit beta: X998_1528.
* [Dihydrolipoyllysine-residue (2-methylpropanoyl)transferase] S-(3-methylbutanoyl)dihydrolipoyllysine => 3-Methylbutanoyl-CoA + Enzyme N6-(dihydrolipoyl)lysine. 3-Methylbutanoyl-CoA + Enzyme N6-(dihydrolipoyl)lysine <=> CoA + [Dihydrolipoyllysine-residue (2-methylpropanoyl)transferase] S-(3-methylbutanoyl)dihydrolipoyllysine (R04097, EC 2.3.1.168). Catalysed by 2-oxoisovalerate dehydrogenase E2 component (dihydrolipoyl transacylase): X998_1527.
* Enzyme N6-(dihydrolipoyl)lysine => Enzyme N6-(lipoyl)lysine. Enzyme N6-(dihydrolipoyl)lysine + NAD+ <=> Enzyme N6-(lipoyl)lysine + NADH + H+ (R07618, EC 1.8.1.4). Catalysed by dihydrolipoyl dehydrogenase: lpdA (X998_1094), lpdA (X998_1530).
* 3-Methyl-2-oxobutanoic acid + Thiamin diphosphate => 2-Methyl-1-hydroxypropyl-ThPP. 3-Methyl-2-oxobutanoic acid + Thiamin diphosphate <=> 2-Methyl-1-hydroxypropyl-ThPP + CO2 (R07599, EC 1.2.4.4). Catalysed by 2-oxoisovalerate dehydrogenase E1 component subunit alpha: X998_1529; 2-oxoisovalerate dehydrogenase E1 component subunit beta: X998_1528.
* 2-Methyl-1-hydroxypropyl-ThPP + Enzyme N6-(lipoyl)lysine <=> [Dihydrolipoyllysine-residue (2-methylpropanoyl)transferase] S-(2-methylpropanoyl)dihydrolipoyllysine + Thiamin diphosphate (R07600, EC 1.2.4.4). Catalysed by 2-oxoisovalerate dehydrogenase E1 component subunit alpha: X998_1529; 2-oxoisovalerate dehydrogenase E1 component subunit beta: X998_1528.
* (S)-3-Methyl-2-oxopentanoic acid + Thiamin diphosphate => 2-Methyl-1-hydroxybutyl-ThPP. (S)-3-Methyl-2-oxopentanoic acid + Thiamin diphosphate <=> 2-Methyl-1-hydroxybutyl-ThPP + CO2 (R07603, EC 1.2.4.4). Catalysed by 2-oxoisovalerate dehydrogenase E1 component subunit alpha: X998_1529; 2-oxoisovalerate dehydrogenase E1 component subunit beta: X998_1528.
* Enzyme N6-(lipoyl)lysine + 2-Methyl-1-hydroxybutyl-ThPP => [Dihydrolipoyllysine-residue (2-methylpropanoyl)transferase] S-(2-methylbutanoyl)dihydrolipoyllysine + Thiamin diphosphate. 2-Methyl-1-hydroxybutyl-ThPP + Enzyme N6-(lipoyl)lysine <=> [Dihydrolipoyllysine-residue (2-methylpropanoyl)transferase] S-(2-methylbutanoyl)dihydrolipoyllysine + Thiamin diphosphate (R07604, EC 1.2.4.4). Catalysed by 2-oxoisovalerate dehydrogenase E1 component subunit alpha: X998_1529; 2-oxoisovalerate dehydrogenase E1 component subunit beta: X998_1528.
* [Dihydrolipoyllysine-residue (2-methylpropanoyl)transferase] S-(2-methylbutanoyl)dihydrolipoyllysine => (S)-2-Methylbutanoyl-CoA + Enzyme N6-(dihydrolipoyl)lysine. (S)-2-Methylbutanoyl-CoA + Enzyme N6-(dihydrolipoyl)lysine <=> CoA + [Dihydrolipoyllysine-residue (2-methylpropanoyl)transferase] S-(2-methylbutanoyl)dihydrolipoyllysine (R03174, EC 2.3.1.168). Catalysed by 2-oxoisovalerate dehydrogenase E2 component (dihydrolipoyl transacylase): X998_1527.
* 2-Methylacetoacetyl-CoA => Propanoyl-CoA + Acetyl-CoA. Propanoyl-CoA + Acetyl-CoA <=> CoA + 2-Methylacetoacetyl-CoA (R00927, EC 2.3.1.16). Catalysed by acetyl-CoA acyltransferase: X998_0206.
* Acetyl-CoA <=> Acetoacetyl-CoA. 2 Acetyl-CoA <=> CoA + Acetoacetyl-CoA (R00238, EC 2.3.1.16, 2.3.1.9). Catalysed by acetyl-CoA C-acetyltransferase: X998_0411, X998_0617; acetyl-CoA acyltransferase: X998_0206.
* Acetyl-CoA + Acetoacetyl-CoA => (S)-3-Hydroxy-3-methylglutaryl-CoA. (S)-3-Hydroxy-3-methylglutaryl-CoA + CoA <=> Acetyl-CoA + H2O + Acetoacetyl-CoA (R01978, EC 2.3.3.10). Catalysed by hydroxymethylglutaryl-CoA synthase: X998_2529.
* [Dihydrolipoyllysine-residue (2-methylpropanoyl)transferase] S-(2-methylpropanoyl)dihydrolipoyllysine => 2-Methylpropanoyl-CoA + Enzyme N6-(dihydrolipoyl)lysine. 2-Methylpropanoyl-CoA + Enzyme N6-(dihydrolipoyl)lysine <=> CoA + [Dihydrolipoyllysine-residue (2-methylpropanoyl)transferase] S-(2-methylpropanoyl)dihydrolipoyllysine (R02662, EC 2.3.1.168). Catalysed by 2-oxoisovalerate dehydrogenase E2 component (dihydrolipoyl transacylase): X998_1527.
* (S)-Methylmalonate semialdehyde => Methylmalonate. (S)-Methylmalonate semialdehyde + NAD+ + H2O <=> Methylmalonate + NADH + H+ (R03869, EC 1.2.1.3). Catalysed by aldehyde dehydrogenase (NAD+): X998_0150, X998_2101.
* L-Valine <=> 3-Methyl-2-oxobutanoic acid. L-Valine + 2-Oxoglutarate <=> 3-Methyl-2-oxobutanoic acid + L-Glutamate (R01214, EC 2.6.1.42). Catalysed by branched-chain amino acid aminotransferase: X998_0595.
* L-Isoleucine <=> (S)-3-Methyl-2-oxopentanoic acid. L-Isoleucine + 2-Oxoglutarate <=> (S)-3-Methyl-2-oxopentanoic acid + L-Glutamate (R02199, EC 2.6.1.42). Catalysed by branched-chain amino acid aminotransferase: X998_0595.
